Tyrosine, Tryptophan, and Phenylalanine Metabolism in Synechococcus elongatus PCC 7942 = FACHB-805
Subsystem of syneco_acetate_bofdat (SBGlab/GEM-Synechococcus-elongatus-PCC-7942-iMS837), a genome-scale metabolic model of Synechococcus elongatus PCC 7942 = FACHB-805. It holds 19 reactions and 19 genes.
The model file names no subsystems; reactions are grouped by the subsystem or pathway that their identifiers have in BiGG, VMH, KEGG or MetaCyc, so a group may be only a fragment of its pathway.

reaction | equation | compartment | EC | gene rule | PMID
Tyrosine transaminase | 2-Oxoglutarate + L-Tyrosine <-> 3-(4-Hydroxyphenyl)pyruvate + L-Glutamate | cytosol | 2.6.1.1, 2.6.1.5, 2.6.1.57 | Synpcc7942_2545 | -
Phenylalanine transaminase | 2-Oxoglutarate + L-Phenylalanine <-> L-Glutamate + Phenylpyruvate | cytosol | 2.6.1.1, 2.6.1.5, 2.6.1.57 | Synpcc7942_1030 | -
3-deoxy-D-arabino-heptulosonate 7-phosphate synthetase | D-Erythrose 4-phosphate + H2O + Phosphoenolpyruvate -> 2-Dehydro-3-deoxy-D-arabino-heptonate 7-phosphate + Orthophosphate | cytosol | 2.5.1.54 | Synpcc7942_2501 | -
3-dehydroquinate synthase | 2-Dehydro-3-deoxy-D-arabino-heptonate 7-phosphate -> 3-Dehydroquinate + Orthophosphate | cytosol | 4.2.3.4 | Synpcc7942_0525 | -
3-dehydroquinate dehydratase, irreversible | 3-Dehydroquinate <-> 3-Dehydroshikimate + H2O | cytosol | 4.2.1.10 | Synpcc7942_0915 | -
Shikimate dehydrogenase | 3-Dehydroshikimate + H+ + NADPH <-> NADP+ + Shikimate | cytosol | 1.1.1.25, 1.1.1.282 | Synpcc7942_2467 | -
Shikimate kinase | ATP + Shikimate -> ADP + H+ + Shikimate 3-phosphate | cytosol | 2.7.1.71 | Synpcc7942_0894 | -
3-phosphoshikimate 1-carboxyvinyltransferase | Phosphoenolpyruvate + Shikimate 3-phosphate <-> 5-O-(1-Carboxyvinyl)-3-phosphoshikimate + Orthophosphate | cytosol | 2.5.1.19 | Synpcc7942_0232 | -
Chorismate synthase | 5-O-(1-Carboxyvinyl)-3-phosphoshikimate -> Chorismate + Orthophosphate | cytosol | 4.2.3.5 | Synpcc7942_0212 | -
Anthranilate synthase | Chorismate + L-Glutamine -> Anthranilate + L-Glutamate + H+ + Pyruvate | cytosol | 4.1.3.27 | Synpcc7942_0400 and Synpcc7942_1003 | -
Anthranilate phosphoribosyltransferase | Anthranilate + 5-Phospho-alpha-D-ribose 1-diphosphate -> Diphosphate + N-(5-Phospho-D-ribosyl)anthranilate | cytosol | 2.4.2.18 | Synpcc7942_2123 | -
Phosphoribosylanthranilate isomerase (irreversible) | N-(5-Phospho-D-ribosyl)anthranilate -> 1-(2-Carboxyphenylamino)-1-deoxy-D-ribulose 5-phosphate | cytosol | 5.3.1.24 | Synpcc7942_0408 | -
Indole-3-glycerol-phosphate synthase | 1-(2-Carboxyphenylamino)-1-deoxy-D-ribulose 5-phosphate + H+ -> Indoleglycerol phosphate + CO2 + H2O | cytosol | 4.1.1.48 | Synpcc7942_1197 | -
Tryptophan synthase (indoleglycerol phosphate) | Indoleglycerol phosphate + L-Serine -> D-Glyceraldehyde 3-phosphate + H2O + L-Tryptophan | cytosol | 4.2.1.20 | Synpcc7942_0411 and Synpcc7942_2143 | -
Tryptophan synthase (indoleglycerol phosphate) | Indoleglycerol phosphate -> D-Glyceraldehyde 3-phosphate + Indole | cytosol | 4.1.2.8, 4.2.1.20 | Synpcc7942_0411 and Synpcc7942_2143 | -
Tryptophan synthase (indole) | Indole + L-Serine -> H2O + L-Tryptophan | cytosol | 4.2.1.122, 4.2.1.20 | Synpcc7942_0411 and Synpcc7942_2143 | -
Chorismate mutase | Chorismate <-> Prephenate | cytosol | 5.4.99.5 | Synpcc7942_1915 | -
Prephenate dehydrogenase | NAD+ + Prephenate -> 3-(4-Hydroxyphenyl)pyruvate + CO2 + NADH | cytosol | 1.3.1.12 | Synpcc7942_0660 | -
Prephenate dehydratase | H+ + Prephenate -> CO2 + H2O + Phenylpyruvate | cytosol | 4.2.1.51, 4.2.1.91 | Synpcc7942_0881 | -

Genes: Synpcc7942_0894, Synpcc7942_0411, Synpcc7942_2143, Synpcc7942_0400, Synpcc7942_1003, Synpcc7942_1197, Synpcc7942_0660, Synpcc7942_0232, Synpcc7942_2545, Synpcc7942_0212, Synpcc7942_0881, Synpcc7942_2501, Synpcc7942_0915, Synpcc7942_0408, Synpcc7942_2467, Synpcc7942_0525, Synpcc7942_2123, Synpcc7942_1030, Synpcc7942_1915